Transport in an organism or community that the file does not name (part 104 of 111)
Subsystem of modelKMX_COL (edkerk/pcSecYeastSpecies), a genome-scale metabolic model of an organism or community that the file does not name. It holds 21465 reactions and 269 genes.
The model file names no subsystems; reactions are grouped by the subsystem or pathway that their identifiers have in BiGG, VMH, KEGG or MetaCyc, so a group may be only a fragment of its pathway.

19463. antiport: H+ vs L-isoleucine [e]<=>[c] (r_1462_3_fwd)
   H+ [cytoplasm] + L-isoleucine [extracellular] => L-isoleucine [cytoplasm] + H+ [extracellular]
   Genes: KLMA_10394

19464. antiport: H+ vs L-isoleucine [e]<=>[c] (r_1462_5_rvs)
   L-isoleucine [cytoplasm] + H+ [extracellular] => H+ [cytoplasm] + L-isoleucine [extracellular]
   Genes: KLMA_80054

19465. antiport: H+ vs L-isoleucine [e]<=>[c] (r_1462_4_fwd)
   H+ [cytoplasm] + L-isoleucine [extracellular] => L-isoleucine [cytoplasm] + H+ [extracellular]
   Genes: KLMA_10071

19466. antiport: H+ vs L-isoleucine [e]<=>[c] (r_1462_6_rvs)
   L-isoleucine [cytoplasm] + H+ [extracellular] => H+ [cytoplasm] + L-isoleucine [extracellular]
   Genes: KLMA_20366

19467. antiport: H+ vs L-isoleucine [e]<=>[c] (r_1462_5_fwd)
   H+ [cytoplasm] + L-isoleucine [extracellular] => L-isoleucine [cytoplasm] + H+ [extracellular]
   Genes: KLMA_80054

19468. antiport: H+ vs L-isoleucine [e]<=>[c] (r_1462_7_rvs)
   L-isoleucine [cytoplasm] + H+ [extracellular] => H+ [cytoplasm] + L-isoleucine [extracellular]
   Genes: KLMA_30073

19469. antiport: H+ vs L-isoleucine [e]<=>[c] (r_1462_6_fwd)
   H+ [cytoplasm] + L-isoleucine [extracellular] => L-isoleucine [cytoplasm] + H+ [extracellular]
   Genes: KLMA_20366

19470. antiport: H+ vs L-isoleucine [e]<=>[c] (r_1462_8_rvs)
   L-isoleucine [cytoplasm] + H+ [extracellular] => H+ [cytoplasm] + L-isoleucine [extracellular]
   Genes: KLMA_80416

19471. antiport: H+ vs L-isoleucine [e]<=>[c] (r_1462_7_fwd)
   H+ [cytoplasm] + L-isoleucine [extracellular] => L-isoleucine [cytoplasm] + H+ [extracellular]
   Genes: KLMA_30073

19472. antiport: H+ vs L-isoleucine [e]<=>[c] (r_1462_9_rvs)
   L-isoleucine [cytoplasm] + H+ [extracellular] => H+ [cytoplasm] + L-isoleucine [extracellular]
   Genes: KLMA_50232

19473. antiport: H+ vs L-isoleucine [e]<=>[c] (r_1462_8_fwd)
   H+ [cytoplasm] + L-isoleucine [extracellular] => L-isoleucine [cytoplasm] + H+ [extracellular]
   Genes: KLMA_80416

19474. diffusion: L-isoleucine [e]<=>[c] (r_1659_rvs)
   L-isoleucine [cytoplasm] => L-isoleucine [extracellular]
   Genes: KLMA_10311

19475. antiport: H+ vs L-isoleucine [e]<=>[c] (r_1462_9_fwd)
   H+ [cytoplasm] + L-isoleucine [extracellular] => L-isoleucine [cytoplasm] + H+ [extracellular]
   Genes: KLMA_50232

19476. diffusion: L-isoleucine [e]<=>[c] (r_1659_fwd)
   L-isoleucine [extracellular] => L-isoleucine [cytoplasm]
   Genes: KLMA_10311

19477. symport: H+, L-leucine [e]=>[c] (r_1367_1)
   H+ [extracellular] + L-leucine [extracellular] => H+ [cytoplasm] + L-leucine [cytoplasm]
   Genes: KLMA_50040

19478. antiport: H+ vs L-leucine [e]<=>[c] (r_1463_10_rvs)
   L-leucine [cytoplasm] + H+ [extracellular] => H+ [cytoplasm] + L-leucine [extracellular]
   Genes: KLMA_10532

19479. symport: H+, L-leucine [e]=>[c] (r_1367_10)
   H+ [extracellular] + L-leucine [extracellular] => H+ [cytoplasm] + L-leucine [cytoplasm]
   Genes: KLMA_10005

19480. antiport: H+ vs L-leucine [e]<=>[c] (r_1463_1_rvs)
   L-leucine [cytoplasm] + H+ [extracellular] => H+ [cytoplasm] + L-leucine [extracellular]
   Genes: KLMA_40123

19481. symport: H+, L-leucine [e]=>[c] (r_1367_11)
   H+ [extracellular] + L-leucine [extracellular] => H+ [cytoplasm] + L-leucine [cytoplasm]
   Genes: KLMA_20833

19482. antiport: H+ vs L-leucine [e]<=>[c] (r_1463_2_rvs)
   L-leucine [cytoplasm] + H+ [extracellular] => H+ [cytoplasm] + L-leucine [extracellular]
   Genes: KLMA_60074

19483. symport: H+, L-leucine [e]=>[c] (r_1367_12)
   H+ [extracellular] + L-leucine [extracellular] => H+ [cytoplasm] + L-leucine [cytoplasm]
   Genes: KLMA_50637

19484. antiport: H+ vs L-leucine [e]<=>[c] (r_1463_3_rvs)
   L-leucine [cytoplasm] + H+ [extracellular] => H+ [cytoplasm] + L-leucine [extracellular]
   Genes: KLMA_10394

19485. symport: H+, L-leucine [e]=>[c] (r_1367_13)
   H+ [extracellular] + L-leucine [extracellular] => H+ [cytoplasm] + L-leucine [cytoplasm]
   Genes: KLMA_10106

19486. antiport: H+ vs L-leucine [e]<=>[c] (r_1463_4_rvs)
   L-leucine [cytoplasm] + H+ [extracellular] => H+ [cytoplasm] + L-leucine [extracellular]
   Genes: KLMA_10071

19487. symport: H+, L-leucine [e]=>[c] (r_1367_14)
   H+ [extracellular] + L-leucine [extracellular] => H+ [cytoplasm] + L-leucine [cytoplasm]
   Genes: KLMA_60074

19488. antiport: H+ vs L-leucine [e]<=>[c] (r_1463_5_rvs)
   L-leucine [cytoplasm] + H+ [extracellular] => H+ [cytoplasm] + L-leucine [extracellular]
   Genes: KLMA_80054

19489. symport: H+, L-leucine [e]=>[c] (r_1367_15)
   H+ [extracellular] + L-leucine [extracellular] => H+ [cytoplasm] + L-leucine [cytoplasm]
   Genes: KLMA_10394

19490. antiport: H+ vs L-leucine [e]<=>[c] (r_1463_6_rvs)
   L-leucine [cytoplasm] + H+ [extracellular] => H+ [cytoplasm] + L-leucine [extracellular]
   Genes: KLMA_20366

19491. symport: H+, L-leucine [e]=>[c] (r_1367_16)
   H+ [extracellular] + L-leucine [extracellular] => H+ [cytoplasm] + L-leucine [cytoplasm]
   Genes: KLMA_10071

19492. antiport: H+ vs L-leucine [e]<=>[c] (r_1463_7_rvs)
   L-leucine [cytoplasm] + H+ [extracellular] => H+ [cytoplasm] + L-leucine [extracellular]
   Genes: KLMA_30073

19493. symport: H+, L-leucine [e]=>[c] (r_1367_17)
   H+ [extracellular] + L-leucine [extracellular] => H+ [cytoplasm] + L-leucine [cytoplasm]
   Genes: KLMA_80054

19494. antiport: H+ vs L-leucine [e]<=>[c] (r_1463_8_rvs)
   L-leucine [cytoplasm] + H+ [extracellular] => H+ [cytoplasm] + L-leucine [extracellular]
   Genes: KLMA_80416

19495. symport: H+, L-leucine [e]=>[c] (r_1367_18)
   H+ [extracellular] + L-leucine [extracellular] => H+ [cytoplasm] + L-leucine [cytoplasm]
   Genes: KLMA_30509

19496. antiport: H+ vs L-leucine [e]<=>[c] (r_1463_9_rvs)
   L-leucine [cytoplasm] + H+ [extracellular] => H+ [cytoplasm] + L-leucine [extracellular]
   Genes: KLMA_50232

19497. symport: H+, L-leucine [e]=>[c] (r_1367_19)
   H+ [extracellular] + L-leucine [extracellular] => H+ [cytoplasm] + L-leucine [cytoplasm]
   Genes: KLMA_10107

19498. diffusion: L-leucine [e]<=>[c] (r_1660_fwd)
   L-leucine [cytoplasm] => L-leucine [extracellular]
   Genes: KLMA_10053

19499. symport: H+, L-leucine [e]=>[c] (r_1367_2)
   H+ [extracellular] + L-leucine [extracellular] => H+ [cytoplasm] + L-leucine [cytoplasm]
   Genes: KLMA_70214

19500. symport: H+, L-leucine [e]=>[c] (r_1367_20)
   H+ [extracellular] + L-leucine [extracellular] => H+ [cytoplasm] + L-leucine [cytoplasm]
   Genes: KLMA_30073

19501. symport: H+, L-leucine [e]=>[c] (r_1367_21)
   H+ [extracellular] + L-leucine [extracellular] => H+ [cytoplasm] + L-leucine [cytoplasm]
   Genes: KLMA_80416

19502. symport: H+, L-leucine [e]=>[c] (r_1367_22)
   H+ [extracellular] + L-leucine [extracellular] => H+ [cytoplasm] + L-leucine [cytoplasm]
   Genes: KLMA_30017

19503. symport: H+, L-leucine [e]=>[c] (r_1367_23)
   H+ [extracellular] + L-leucine [extracellular] => H+ [cytoplasm] + L-leucine [cytoplasm]
   Genes: KLMA_60221

19504. symport: H+, L-leucine [e]=>[c] (r_1367_24)
   H+ [extracellular] + L-leucine [extracellular] => H+ [cytoplasm] + L-leucine [cytoplasm]
   Genes: KLMA_50232

19505. symport: H+, L-leucine [e]=>[c] (r_1367_25)
   H+ [extracellular] + L-leucine [extracellular] => H+ [cytoplasm] + L-leucine [cytoplasm]
   Genes: KLMA_30352

19506. symport: H+, L-leucine [e]=>[c] (r_1367_26)
   H+ [extracellular] + L-leucine [extracellular] => H+ [cytoplasm] + L-leucine [cytoplasm]
   Genes: KLMA_50507

19507. symport: H+, L-leucine [e]=>[c] (r_1367_27)
   H+ [extracellular] + L-leucine [extracellular] => H+ [cytoplasm] + L-leucine [cytoplasm]
   Genes: KLMA_10532

19508. symport: H+, L-leucine [e]=>[c] (r_1367_28)
   H+ [extracellular] + L-leucine [extracellular] => H+ [cytoplasm] + L-leucine [cytoplasm]
   Genes: KLMA_10386

19509. symport: H+, L-leucine [e]=>[c] (r_1367_29)
   H+ [extracellular] + L-leucine [extracellular] => H+ [cytoplasm] + L-leucine [cytoplasm]
   Genes: KLMA_70384

19510. symport: H+, L-leucine [e]=>[c] (r_1367_3)
   H+ [extracellular] + L-leucine [extracellular] => H+ [cytoplasm] + L-leucine [cytoplasm]
   Genes: KLMA_20681

19511. symport: H+, L-leucine [e]=>[c] (r_1367_30)
   H+ [extracellular] + L-leucine [extracellular] => H+ [cytoplasm] + L-leucine [cytoplasm]
   Genes: KLMA_80006

19512. symport: H+, L-leucine [e]=>[c] (r_1367_31)
   H+ [extracellular] + L-leucine [extracellular] => H+ [cytoplasm] + L-leucine [cytoplasm]
   Genes: KLMA_80007

19513. symport: H+, L-leucine [e]=>[c] (r_1367_32)
   H+ [extracellular] + L-leucine [extracellular] => H+ [cytoplasm] + L-leucine [cytoplasm]
   Genes: KLMA_60557

19514. symport: H+, L-leucine [e]=>[c] (r_1367_4)
   H+ [extracellular] + L-leucine [extracellular] => H+ [cytoplasm] + L-leucine [cytoplasm]
   Genes: KLMA_10102

19515. symport: H+, L-leucine [e]=>[c] (r_1367_5)
   H+ [extracellular] + L-leucine [extracellular] => H+ [cytoplasm] + L-leucine [cytoplasm]
   Genes: KLMA_70424

19516. symport: H+, L-leucine [e]=>[c] (r_1367_6)
   H+ [extracellular] + L-leucine [extracellular] => H+ [cytoplasm] + L-leucine [cytoplasm]
   Genes: KLMA_80233

19517. symport: H+, L-leucine [e]=>[c] (r_1367_7)
   H+ [extracellular] + L-leucine [extracellular] => H+ [cytoplasm] + L-leucine [cytoplasm]
   Genes: KLMA_70152

19518. symport: H+, L-leucine [e]=>[c] (r_1367_8)
   H+ [extracellular] + L-leucine [extracellular] => H+ [cytoplasm] + L-leucine [cytoplasm]
   Genes: KLMA_80122

19519. symport: H+, L-leucine [e]=>[c] (r_1367_9)
   H+ [extracellular] + L-leucine [extracellular] => H+ [cytoplasm] + L-leucine [cytoplasm]
   Genes: KLMA_40123

19520. antiport: H+ vs L-leucine [e]<=>[c] (r_1463_10_fwd)
   H+ [cytoplasm] + L-leucine [extracellular] => L-leucine [cytoplasm] + H+ [extracellular]
   Genes: KLMA_10532

19521. antiport: H+ vs L-leucine [e]<=>[c] (r_1463_1_fwd)
   H+ [cytoplasm] + L-leucine [extracellular] => L-leucine [cytoplasm] + H+ [extracellular]
   Genes: KLMA_40123

19522. antiport: H+ vs L-leucine [e]<=>[c] (r_1463_2_fwd)
   H+ [cytoplasm] + L-leucine [extracellular] => L-leucine [cytoplasm] + H+ [extracellular]
   Genes: KLMA_60074

19523. antiport: H+ vs L-leucine [e]<=>[c] (r_1463_3_fwd)
   H+ [cytoplasm] + L-leucine [extracellular] => L-leucine [cytoplasm] + H+ [extracellular]
   Genes: KLMA_10394

19524. antiport: H+ vs L-leucine [e]<=>[c] (r_1463_4_fwd)
   H+ [cytoplasm] + L-leucine [extracellular] => L-leucine [cytoplasm] + H+ [extracellular]
   Genes: KLMA_10071

19525. antiport: H+ vs L-leucine [e]<=>[c] (r_1463_5_fwd)
   H+ [cytoplasm] + L-leucine [extracellular] => L-leucine [cytoplasm] + H+ [extracellular]
   Genes: KLMA_80054

19526. antiport: H+ vs L-leucine [e]<=>[c] (r_1463_6_fwd)
   H+ [cytoplasm] + L-leucine [extracellular] => L-leucine [cytoplasm] + H+ [extracellular]
   Genes: KLMA_20366

19527. antiport: H+ vs L-leucine [e]<=>[c] (r_1463_7_fwd)
   H+ [cytoplasm] + L-leucine [extracellular] => L-leucine [cytoplasm] + H+ [extracellular]
   Genes: KLMA_30073

19528. antiport: H+ vs L-leucine [e]<=>[c] (r_1463_8_fwd)
   H+ [cytoplasm] + L-leucine [extracellular] => L-leucine [cytoplasm] + H+ [extracellular]
   Genes: KLMA_80416

19529. antiport: H+ vs L-leucine [e]<=>[c] (r_1463_9_fwd)
   H+ [cytoplasm] + L-leucine [extracellular] => L-leucine [cytoplasm] + H+ [extracellular]
   Genes: KLMA_50232

19530. diffusion: L-leucine [e]<=>[c] (r_1660_rvs)
   L-leucine [extracellular] => L-leucine [cytoplasm]
   Genes: KLMA_10053

19531. symport: H+, lactose [e]<=>[c] (r_1380_10_fwd)
   H+ [extracellular] + lactose [extracellular] => H+ [cytoplasm] + lactose [cytoplasm]
   Genes: KLMA_50362

19532. symport: H+, lactose [e]<=>[c] (r_1380_10_rvs)
   H+ [cytoplasm] + lactose [cytoplasm] => H+ [extracellular] + lactose [extracellular]
   Genes: KLMA_50362

19533. symport: H+, lactose [e]<=>[c] (r_1380_11_fwd)
   H+ [extracellular] + lactose [extracellular] => H+ [cytoplasm] + lactose [cytoplasm]
   Genes: KLMA_20580

19534. symport: H+, lactose [e]<=>[c] (r_1380_11_rvs)
   H+ [cytoplasm] + lactose [cytoplasm] => H+ [extracellular] + lactose [extracellular]
   Genes: KLMA_20580

19535. symport: H+, lactose [e]<=>[c] (r_1380_12_fwd)
   H+ [extracellular] + lactose [extracellular] => H+ [cytoplasm] + lactose [cytoplasm]
   Genes: KLMA_20830

19536. symport: H+, lactose [e]<=>[c] (r_1380_12_rvs)
   H+ [cytoplasm] + lactose [cytoplasm] => H+ [extracellular] + lactose [extracellular]
   Genes: KLMA_20830

19537. symport: H+, lactose [e]<=>[c] (r_1380_13_fwd)
   H+ [extracellular] + lactose [extracellular] => H+ [cytoplasm] + lactose [cytoplasm]
   Genes: KLMA_30010

19538. symport: H+, lactose [e]<=>[c] (r_1380_13_rvs)
   H+ [cytoplasm] + lactose [cytoplasm] => H+ [extracellular] + lactose [extracellular]
   Genes: KLMA_30010

19539. symport: H+, lactose [e]<=>[c] (r_1380_14_fwd)
   H+ [extracellular] + lactose [extracellular] => H+ [cytoplasm] + lactose [cytoplasm]
   Genes: KLMA_30728

19540. symport: H+, lactose [e]<=>[c] (r_1380_14_rvs)
   H+ [cytoplasm] + lactose [cytoplasm] => H+ [extracellular] + lactose [extracellular]
   Genes: KLMA_30728

19541. symport: H+, lactose [e]<=>[c] (r_1380_15_fwd)
   H+ [extracellular] + lactose [extracellular] => H+ [cytoplasm] + lactose [cytoplasm]
   Genes: KLMA_80005

19542. symport: H+, lactose [e]<=>[c] (r_1380_15_rvs)
   H+ [cytoplasm] + lactose [cytoplasm] => H+ [extracellular] + lactose [extracellular]
   Genes: KLMA_80005

19543. symport: H+, lactose [e]<=>[c] (r_1380_16_fwd)
   H+ [extracellular] + lactose [extracellular] => H+ [cytoplasm] + lactose [cytoplasm]
   Genes: KLMA_20638

19544. symport: H+, lactose [e]<=>[c] (r_1380_16_rvs)
   H+ [cytoplasm] + lactose [cytoplasm] => H+ [extracellular] + lactose [extracellular]
   Genes: KLMA_20638

19545. symport: H+, lactose [e]<=>[c] (r_1380_17_fwd)
   H+ [extracellular] + lactose [extracellular] => H+ [cytoplasm] + lactose [cytoplasm]
   Genes: KLMA_50363

19546. symport: H+, lactose [e]<=>[c] (r_1380_17_rvs)
   H+ [cytoplasm] + lactose [cytoplasm] => H+ [extracellular] + lactose [extracellular]
   Genes: KLMA_50363

19547. symport: H+, lactose [e]<=>[c] (r_1380_18_fwd)
   H+ [extracellular] + lactose [extracellular] => H+ [cytoplasm] + lactose [cytoplasm]
   Genes: KLMA_50364

19548. symport: H+, lactose [e]<=>[c] (r_1380_18_rvs)
   H+ [cytoplasm] + lactose [cytoplasm] => H+ [extracellular] + lactose [extracellular]
   Genes: KLMA_50364

19549. symport: H+, lactose [e]<=>[c] (r_1380_19_fwd)
   H+ [extracellular] + lactose [extracellular] => H+ [cytoplasm] + lactose [cytoplasm]
   Genes: KLMA_60507

19550. symport: H+, lactose [e]<=>[c] (r_1380_19_rvs)
   H+ [cytoplasm] + lactose [cytoplasm] => H+ [extracellular] + lactose [extracellular]
   Genes: KLMA_60507

19551. symport: H+, lactose [e]<=>[c] (r_1380_1_fwd)
   H+ [extracellular] + lactose [extracellular] => H+ [cytoplasm] + lactose [cytoplasm]
   Genes: KLMA_10545

19552. symport: H+, lactose [e]<=>[c] (r_1380_1_rvs)
   H+ [cytoplasm] + lactose [cytoplasm] => H+ [extracellular] + lactose [extracellular]
   Genes: KLMA_10545

19553. symport: H+, lactose [e]<=>[c] (r_1380_20_fwd)
   H+ [extracellular] + lactose [extracellular] => H+ [cytoplasm] + lactose [cytoplasm]
   Genes: KLMA_30607

19554. symport: H+, lactose [e]<=>[c] (r_1380_20_rvs)
   H+ [cytoplasm] + lactose [cytoplasm] => H+ [extracellular] + lactose [extracellular]
   Genes: KLMA_30607

19555. symport: H+, lactose [e]<=>[c] (r_1380_21_fwd)
   H+ [extracellular] + lactose [extracellular] => H+ [cytoplasm] + lactose [cytoplasm]
   Genes: KLMA_60180

19556. symport: H+, lactose [e]<=>[c] (r_1380_21_rvs)
   H+ [cytoplasm] + lactose [cytoplasm] => H+ [extracellular] + lactose [extracellular]
   Genes: KLMA_60180

19557. symport: H+, lactose [e]<=>[c] (r_1380_22_fwd)
   H+ [extracellular] + lactose [extracellular] => H+ [cytoplasm] + lactose [cytoplasm]
   Genes: KLMA_70145

19558. symport: H+, lactose [e]<=>[c] (r_1380_22_rvs)
   H+ [cytoplasm] + lactose [cytoplasm] => H+ [extracellular] + lactose [extracellular]
   Genes: KLMA_70145

19559. symport: H+, lactose [e]<=>[c] (r_1380_23_fwd)
   H+ [extracellular] + lactose [extracellular] => H+ [cytoplasm] + lactose [cytoplasm]
   Genes: KLMA_80101

19560. symport: H+, lactose [e]<=>[c] (r_1380_23_rvs)
   H+ [cytoplasm] + lactose [cytoplasm] => H+ [extracellular] + lactose [extracellular]
   Genes: KLMA_80101

19561. symport: H+, lactose [e]<=>[c] (r_1380_2_fwd)
   H+ [extracellular] + lactose [extracellular] => H+ [cytoplasm] + lactose [cytoplasm]
   Genes: KLMA_10546

19562. symport: H+, lactose [e]<=>[c] (r_1380_2_rvs)
   H+ [cytoplasm] + lactose [cytoplasm] => H+ [extracellular] + lactose [extracellular]
   Genes: KLMA_10546

19563. symport: H+, lactose [e]<=>[c] (r_1380_3_fwd)
   H+ [extracellular] + lactose [extracellular] => H+ [cytoplasm] + lactose [cytoplasm]
   Genes: KLMA_10547

19564. symport: H+, lactose [e]<=>[c] (r_1380_3_rvs)
   H+ [cytoplasm] + lactose [cytoplasm] => H+ [extracellular] + lactose [extracellular]
   Genes: KLMA_10547

19565. symport: H+, lactose [e]<=>[c] (r_1380_4_fwd)
   H+ [extracellular] + lactose [extracellular] => H+ [cytoplasm] + lactose [cytoplasm]
   Genes: KLMA_50032

19566. symport: H+, lactose [e]<=>[c] (r_1380_4_rvs)
   H+ [cytoplasm] + lactose [cytoplasm] => H+ [extracellular] + lactose [extracellular]
   Genes: KLMA_50032

19567. symport: H+, lactose [e]<=>[c] (r_1380_5_fwd)
   H+ [extracellular] + lactose [extracellular] => H+ [cytoplasm] + lactose [cytoplasm]
   Genes: KLMA_80389

19568. symport: H+, lactose [e]<=>[c] (r_1380_5_rvs)
   H+ [cytoplasm] + lactose [cytoplasm] => H+ [extracellular] + lactose [extracellular]
   Genes: KLMA_80389

19569. symport: H+, lactose [e]<=>[c] (r_1380_6_fwd)
   H+ [extracellular] + lactose [extracellular] => H+ [cytoplasm] + lactose [cytoplasm]
   Genes: KLMA_70003

19570. symport: H+, lactose [e]<=>[c] (r_1380_6_rvs)
   H+ [cytoplasm] + lactose [cytoplasm] => H+ [extracellular] + lactose [extracellular]
   Genes: KLMA_70003

19571. symport: H+, lactose [e]<=>[c] (r_1380_7_fwd)
   H+ [extracellular] + lactose [extracellular] => H+ [cytoplasm] + lactose [cytoplasm]
   Genes: KLMA_80273

19572. symport: H+, lactose [e]<=>[c] (r_1380_7_rvs)
   H+ [cytoplasm] + lactose [cytoplasm] => H+ [extracellular] + lactose [extracellular]
   Genes: KLMA_80273

19573. symport: H+, lactose [e]<=>[c] (r_1380_8_fwd)
   H+ [extracellular] + lactose [extracellular] => H+ [cytoplasm] + lactose [cytoplasm]
   Genes: KLMA_50360

19574. symport: H+, lactose [e]<=>[c] (r_1380_8_rvs)
   H+ [cytoplasm] + lactose [cytoplasm] => H+ [extracellular] + lactose [extracellular]
   Genes: KLMA_50360

19575. symport: H+, lactose [e]<=>[c] (r_1380_9_fwd)
   H+ [extracellular] + lactose [extracellular] => H+ [cytoplasm] + lactose [cytoplasm]
   Genes: KLMA_50361

19576. symport: H+, lactose [e]<=>[c] (r_1380_9_rvs)
   H+ [cytoplasm] + lactose [cytoplasm] => H+ [extracellular] + lactose [extracellular]
   Genes: KLMA_50361

19577. symport: H+, maltose [e]<=>[c] (r_1381_10_fwd)
   H+ [extracellular] + maltose [extracellular] => H+ [cytoplasm] + maltose [cytoplasm]
   Genes: KLMA_50362

19578. symport: H+, maltose [e]<=>[c] (r_1381_10_rvs)
   H+ [cytoplasm] + maltose [cytoplasm] => H+ [extracellular] + maltose [extracellular]
   Genes: KLMA_50362

19579. symport: H+, maltose [e]<=>[c] (r_1381_11_fwd)
   H+ [extracellular] + maltose [extracellular] => H+ [cytoplasm] + maltose [cytoplasm]
   Genes: KLMA_20580

19580. symport: H+, maltose [e]<=>[c] (r_1381_11_rvs)
   H+ [cytoplasm] + maltose [cytoplasm] => H+ [extracellular] + maltose [extracellular]
   Genes: KLMA_20580

19581. symport: H+, maltose [e]<=>[c] (r_1381_12_fwd)
   H+ [extracellular] + maltose [extracellular] => H+ [cytoplasm] + maltose [cytoplasm]
   Genes: KLMA_20830

19582. symport: H+, maltose [e]<=>[c] (r_1381_12_rvs)
   H+ [cytoplasm] + maltose [cytoplasm] => H+ [extracellular] + maltose [extracellular]
   Genes: KLMA_20830

19583. symport: H+, maltose [e]<=>[c] (r_1381_13_fwd)
   H+ [extracellular] + maltose [extracellular] => H+ [cytoplasm] + maltose [cytoplasm]
   Genes: KLMA_30010

19584. symport: H+, maltose [e]<=>[c] (r_1381_13_rvs)
   H+ [cytoplasm] + maltose [cytoplasm] => H+ [extracellular] + maltose [extracellular]
   Genes: KLMA_30010

19585. symport: H+, maltose [e]<=>[c] (r_1381_14_fwd)
   H+ [extracellular] + maltose [extracellular] => H+ [cytoplasm] + maltose [cytoplasm]
   Genes: KLMA_30728

19586. symport: H+, maltose [e]<=>[c] (r_1381_14_rvs)
   H+ [cytoplasm] + maltose [cytoplasm] => H+ [extracellular] + maltose [extracellular]
   Genes: KLMA_30728

19587. symport: H+, maltose [e]<=>[c] (r_1381_15_fwd)
   H+ [extracellular] + maltose [extracellular] => H+ [cytoplasm] + maltose [cytoplasm]
   Genes: KLMA_80005

19588. symport: H+, maltose [e]<=>[c] (r_1381_15_rvs)
   H+ [cytoplasm] + maltose [cytoplasm] => H+ [extracellular] + maltose [extracellular]
   Genes: KLMA_80005

19589. symport: H+, maltose [e]<=>[c] (r_1381_16_fwd)
   H+ [extracellular] + maltose [extracellular] => H+ [cytoplasm] + maltose [cytoplasm]
   Genes: KLMA_20638

19590. symport: H+, maltose [e]<=>[c] (r_1381_16_rvs)
   H+ [cytoplasm] + maltose [cytoplasm] => H+ [extracellular] + maltose [extracellular]
   Genes: KLMA_20638

19591. symport: H+, maltose [e]<=>[c] (r_1381_17_fwd)
   H+ [extracellular] + maltose [extracellular] => H+ [cytoplasm] + maltose [cytoplasm]
   Genes: KLMA_50363

19592. symport: H+, maltose [e]<=>[c] (r_1381_17_rvs)
   H+ [cytoplasm] + maltose [cytoplasm] => H+ [extracellular] + maltose [extracellular]
   Genes: KLMA_50363

19593. symport: H+, maltose [e]<=>[c] (r_1381_18_fwd)
   H+ [extracellular] + maltose [extracellular] => H+ [cytoplasm] + maltose [cytoplasm]
   Genes: KLMA_50364

19594. symport: H+, maltose [e]<=>[c] (r_1381_18_rvs)
   H+ [cytoplasm] + maltose [cytoplasm] => H+ [extracellular] + maltose [extracellular]
   Genes: KLMA_50364

19595. symport: H+, maltose [e]<=>[c] (r_1381_19_fwd)
   H+ [extracellular] + maltose [extracellular] => H+ [cytoplasm] + maltose [cytoplasm]
   Genes: KLMA_60507

19596. symport: H+, maltose [e]<=>[c] (r_1381_19_rvs)
   H+ [cytoplasm] + maltose [cytoplasm] => H+ [extracellular] + maltose [extracellular]
   Genes: KLMA_60507

19597. symport: H+, maltose [e]<=>[c] (r_1381_1_fwd)
   H+ [extracellular] + maltose [extracellular] => H+ [cytoplasm] + maltose [cytoplasm]
   Genes: KLMA_10545

19598. symport: H+, maltose [e]<=>[c] (r_1381_1_rvs)
   H+ [cytoplasm] + maltose [cytoplasm] => H+ [extracellular] + maltose [extracellular]
   Genes: KLMA_10545

19599. symport: H+, maltose [e]<=>[c] (r_1381_20_fwd)
   H+ [extracellular] + maltose [extracellular] => H+ [cytoplasm] + maltose [cytoplasm]
   Genes: KLMA_30607

19600. symport: H+, maltose [e]<=>[c] (r_1381_20_rvs)
   H+ [cytoplasm] + maltose [cytoplasm] => H+ [extracellular] + maltose [extracellular]
   Genes: KLMA_30607

19601. symport: H+, maltose [e]<=>[c] (r_1381_21_fwd)
   H+ [extracellular] + maltose [extracellular] => H+ [cytoplasm] + maltose [cytoplasm]
   Genes: KLMA_60180

19602. symport: H+, maltose [e]<=>[c] (r_1381_21_rvs)
   H+ [cytoplasm] + maltose [cytoplasm] => H+ [extracellular] + maltose [extracellular]
   Genes: KLMA_60180

19603. symport: H+, maltose [e]<=>[c] (r_1381_22_fwd)
   H+ [extracellular] + maltose [extracellular] => H+ [cytoplasm] + maltose [cytoplasm]
   Genes: KLMA_70145

19604. symport: H+, maltose [e]<=>[c] (r_1381_22_rvs)
   H+ [cytoplasm] + maltose [cytoplasm] => H+ [extracellular] + maltose [extracellular]
   Genes: KLMA_70145

19605. symport: H+, maltose [e]<=>[c] (r_1381_23_fwd)
   H+ [extracellular] + maltose [extracellular] => H+ [cytoplasm] + maltose [cytoplasm]
   Genes: KLMA_80101

19606. symport: H+, maltose [e]<=>[c] (r_1381_23_rvs)
   H+ [cytoplasm] + maltose [cytoplasm] => H+ [extracellular] + maltose [extracellular]
   Genes: KLMA_80101

19607. symport: H+, maltose [e]<=>[c] (r_1381_2_fwd)
   H+ [extracellular] + maltose [extracellular] => H+ [cytoplasm] + maltose [cytoplasm]
   Genes: KLMA_10546

19608. symport: H+, maltose [e]<=>[c] (r_1381_2_rvs)
   H+ [cytoplasm] + maltose [cytoplasm] => H+ [extracellular] + maltose [extracellular]
   Genes: KLMA_10546

19609. symport: H+, maltose [e]<=>[c] (r_1381_3_fwd)
   H+ [extracellular] + maltose [extracellular] => H+ [cytoplasm] + maltose [cytoplasm]
   Genes: KLMA_10547

19610. symport: H+, maltose [e]<=>[c] (r_1381_3_rvs)
   H+ [cytoplasm] + maltose [cytoplasm] => H+ [extracellular] + maltose [extracellular]
   Genes: KLMA_10547

19611. symport: H+, maltose [e]<=>[c] (r_1381_4_fwd)
   H+ [extracellular] + maltose [extracellular] => H+ [cytoplasm] + maltose [cytoplasm]
   Genes: KLMA_50032

19612. symport: H+, maltose [e]<=>[c] (r_1381_4_rvs)
   H+ [cytoplasm] + maltose [cytoplasm] => H+ [extracellular] + maltose [extracellular]
   Genes: KLMA_50032

19613. symport: H+, maltose [e]<=>[c] (r_1381_5_fwd)
   H+ [extracellular] + maltose [extracellular] => H+ [cytoplasm] + maltose [cytoplasm]
   Genes: KLMA_80389

19614. symport: H+, maltose [e]<=>[c] (r_1381_5_rvs)
   H+ [cytoplasm] + maltose [cytoplasm] => H+ [extracellular] + maltose [extracellular]
   Genes: KLMA_80389

19615. symport: H+, maltose [e]<=>[c] (r_1381_6_fwd)
   H+ [extracellular] + maltose [extracellular] => H+ [cytoplasm] + maltose [cytoplasm]
   Genes: KLMA_70003

19616. symport: H+, maltose [e]<=>[c] (r_1381_6_rvs)
   H+ [cytoplasm] + maltose [cytoplasm] => H+ [extracellular] + maltose [extracellular]
   Genes: KLMA_70003

19617. symport: H+, maltose [e]<=>[c] (r_1381_7_fwd)
   H+ [extracellular] + maltose [extracellular] => H+ [cytoplasm] + maltose [cytoplasm]
   Genes: KLMA_80273

19618. symport: H+, maltose [e]<=>[c] (r_1381_7_rvs)
   H+ [cytoplasm] + maltose [cytoplasm] => H+ [extracellular] + maltose [extracellular]
   Genes: KLMA_80273

19619. symport: H+, maltose [e]<=>[c] (r_1381_8_fwd)
   H+ [extracellular] + maltose [extracellular] => H+ [cytoplasm] + maltose [cytoplasm]
   Genes: KLMA_50360

19620. symport: H+, maltose [e]<=>[c] (r_1381_8_rvs)
   H+ [cytoplasm] + maltose [cytoplasm] => H+ [extracellular] + maltose [extracellular]
   Genes: KLMA_50360

19621. symport: H+, maltose [e]<=>[c] (r_1381_9_fwd)
   H+ [extracellular] + maltose [extracellular] => H+ [cytoplasm] + maltose [cytoplasm]
   Genes: KLMA_50361

19622. symport: H+, maltose [e]<=>[c] (r_1381_9_rvs)
   H+ [cytoplasm] + maltose [cytoplasm] => H+ [extracellular] + maltose [extracellular]
   Genes: KLMA_50361

19623. symport: H+, myo-inositol [e]<=>[c] (r_1382_10_fwd)
   H+ [extracellular] + myo-inositol [extracellular] => H+ [cytoplasm] + myo-inositol [cytoplasm]
   Genes: KLMA_50361

19624. symport: H+, myo-inositol [e]<=>[c] (r_1382_10_rvs)
   H+ [cytoplasm] + myo-inositol [cytoplasm] => H+ [extracellular] + myo-inositol [extracellular]
   Genes: KLMA_50361

19625. symport: H+, myo-inositol [e]<=>[c] (r_1382_11_fwd)
   H+ [extracellular] + myo-inositol [extracellular] => H+ [cytoplasm] + myo-inositol [cytoplasm]
   Genes: KLMA_50362

19626. symport: H+, myo-inositol [e]<=>[c] (r_1382_11_rvs)
   H+ [cytoplasm] + myo-inositol [cytoplasm] => H+ [extracellular] + myo-inositol [extracellular]
   Genes: KLMA_50362

19627. symport: H+, myo-inositol [e]<=>[c] (r_1382_12_fwd)
   H+ [extracellular] + myo-inositol [extracellular] => H+ [cytoplasm] + myo-inositol [cytoplasm]
   Genes: KLMA_20402

19628. symport: H+, myo-inositol [e]<=>[c] (r_1382_12_rvs)
   H+ [cytoplasm] + myo-inositol [cytoplasm] => H+ [extracellular] + myo-inositol [extracellular]
   Genes: KLMA_20402

19629. symport: H+, myo-inositol [e]<=>[c] (r_1382_13_fwd)
   H+ [extracellular] + myo-inositol [extracellular] => H+ [cytoplasm] + myo-inositol [cytoplasm]
   Genes: KLMA_20580

19630. symport: H+, myo-inositol [e]<=>[c] (r_1382_13_rvs)
   H+ [cytoplasm] + myo-inositol [cytoplasm] => H+ [extracellular] + myo-inositol [extracellular]
   Genes: KLMA_20580

19631. symport: H+, myo-inositol [e]<=>[c] (r_1382_14_fwd)
   H+ [extracellular] + myo-inositol [extracellular] => H+ [cytoplasm] + myo-inositol [cytoplasm]
   Genes: KLMA_70050

19632. symport: H+, myo-inositol [e]<=>[c] (r_1382_14_rvs)
   H+ [cytoplasm] + myo-inositol [cytoplasm] => H+ [extracellular] + myo-inositol [extracellular]
   Genes: KLMA_70050

19633. symport: H+, myo-inositol [e]<=>[c] (r_1382_15_fwd)
   H+ [extracellular] + myo-inositol [extracellular] => H+ [cytoplasm] + myo-inositol [cytoplasm]
   Genes: KLMA_20830

19634. symport: H+, myo-inositol [e]<=>[c] (r_1382_15_rvs)
   H+ [cytoplasm] + myo-inositol [cytoplasm] => H+ [extracellular] + myo-inositol [extracellular]
   Genes: KLMA_20830

19635. symport: H+, myo-inositol [e]<=>[c] (r_1382_16_fwd)
   H+ [extracellular] + myo-inositol [extracellular] => H+ [cytoplasm] + myo-inositol [cytoplasm]
   Genes: KLMA_30010

19636. symport: H+, myo-inositol [e]<=>[c] (r_1382_16_rvs)
   H+ [cytoplasm] + myo-inositol [cytoplasm] => H+ [extracellular] + myo-inositol [extracellular]
   Genes: KLMA_30010

19637. symport: H+, myo-inositol [e]<=>[c] (r_1382_17_fwd)
   H+ [extracellular] + myo-inositol [extracellular] => H+ [cytoplasm] + myo-inositol [cytoplasm]
   Genes: KLMA_30728

19638. symport: H+, myo-inositol [e]<=>[c] (r_1382_17_rvs)
   H+ [cytoplasm] + myo-inositol [cytoplasm] => H+ [extracellular] + myo-inositol [extracellular]
   Genes: KLMA_30728

19639. symport: H+, myo-inositol [e]<=>[c] (r_1382_18_fwd)
   H+ [extracellular] + myo-inositol [extracellular] => H+ [cytoplasm] + myo-inositol [cytoplasm]
   Genes: KLMA_80005

19640. symport: H+, myo-inositol [e]<=>[c] (r_1382_18_rvs)
   H+ [cytoplasm] + myo-inositol [cytoplasm] => H+ [extracellular] + myo-inositol [extracellular]
   Genes: KLMA_80005

19641. symport: H+, myo-inositol [e]<=>[c] (r_1382_19_fwd)
   H+ [extracellular] + myo-inositol [extracellular] => H+ [cytoplasm] + myo-inositol [cytoplasm]
   Genes: KLMA_20638

19642. symport: H+, myo-inositol [e]<=>[c] (r_1382_19_rvs)
   H+ [cytoplasm] + myo-inositol [cytoplasm] => H+ [extracellular] + myo-inositol [extracellular]
   Genes: KLMA_20638

19643. symport: H+, myo-inositol [e]<=>[c] (r_1382_1_fwd)
   H+ [extracellular] + myo-inositol [extracellular] => H+ [cytoplasm] + myo-inositol [cytoplasm]
   Genes: KLMA_60055

19644. symport: H+, myo-inositol [e]<=>[c] (r_1382_1_rvs)
   H+ [cytoplasm] + myo-inositol [cytoplasm] => H+ [extracellular] + myo-inositol [extracellular]
   Genes: KLMA_60055

19645. symport: H+, myo-inositol [e]<=>[c] (r_1382_20_fwd)
   H+ [extracellular] + myo-inositol [extracellular] => H+ [cytoplasm] + myo-inositol [cytoplasm]
   Genes: KLMA_50363

19646. symport: H+, myo-inositol [e]<=>[c] (r_1382_20_rvs)
   H+ [cytoplasm] + myo-inositol [cytoplasm] => H+ [extracellular] + myo-inositol [extracellular]
   Genes: KLMA_50363

19647. symport: H+, myo-inositol [e]<=>[c] (r_1382_21_fwd)
   H+ [extracellular] + myo-inositol [extracellular] => H+ [cytoplasm] + myo-inositol [cytoplasm]
   Genes: KLMA_50364

19648. symport: H+, myo-inositol [e]<=>[c] (r_1382_21_rvs)
   H+ [cytoplasm] + myo-inositol [cytoplasm] => H+ [extracellular] + myo-inositol [extracellular]
   Genes: KLMA_50364

19649. symport: H+, myo-inositol [e]<=>[c] (r_1382_22_fwd)
   H+ [extracellular] + myo-inositol [extracellular] => H+ [cytoplasm] + myo-inositol [cytoplasm]
   Genes: KLMA_60507

19650. symport: H+, myo-inositol [e]<=>[c] (r_1382_22_rvs)
   H+ [cytoplasm] + myo-inositol [cytoplasm] => H+ [extracellular] + myo-inositol [extracellular]
   Genes: KLMA_60507

19651. symport: H+, myo-inositol [e]<=>[c] (r_1382_23_fwd)
   H+ [extracellular] + myo-inositol [extracellular] => H+ [cytoplasm] + myo-inositol [cytoplasm]
   Genes: KLMA_30607

19652. symport: H+, myo-inositol [e]<=>[c] (r_1382_23_rvs)
   H+ [cytoplasm] + myo-inositol [cytoplasm] => H+ [extracellular] + myo-inositol [extracellular]
   Genes: KLMA_30607

19653. symport: H+, myo-inositol [e]<=>[c] (r_1382_24_fwd)
   H+ [extracellular] + myo-inositol [extracellular] => H+ [cytoplasm] + myo-inositol [cytoplasm]
   Genes: KLMA_60180

19654. symport: H+, myo-inositol [e]<=>[c] (r_1382_24_rvs)
   H+ [cytoplasm] + myo-inositol [cytoplasm] => H+ [extracellular] + myo-inositol [extracellular]
   Genes: KLMA_60180

19655. symport: H+, myo-inositol [e]<=>[c] (r_1382_25_fwd)
   H+ [extracellular] + myo-inositol [extracellular] => H+ [cytoplasm] + myo-inositol [cytoplasm]
   Genes: KLMA_70145

19656. symport: H+, myo-inositol [e]<=>[c] (r_1382_25_rvs)
   H+ [cytoplasm] + myo-inositol [cytoplasm] => H+ [extracellular] + myo-inositol [extracellular]
   Genes: KLMA_70145

19657. symport: H+, myo-inositol [e]<=>[c] (r_1382_26_fwd)
   H+ [extracellular] + myo-inositol [extracellular] => H+ [cytoplasm] + myo-inositol [cytoplasm]
   Genes: KLMA_80101

19658. symport: H+, myo-inositol [e]<=>[c] (r_1382_26_rvs)
   H+ [cytoplasm] + myo-inositol [cytoplasm] => H+ [extracellular] + myo-inositol [extracellular]
   Genes: KLMA_80101

19659. symport: H+, myo-inositol [e]<=>[c] (r_1382_2_fwd)
   H+ [extracellular] + myo-inositol [extracellular] => H+ [cytoplasm] + myo-inositol [cytoplasm]
   Genes: KLMA_10545

19660. symport: H+, myo-inositol [e]<=>[c] (r_1382_2_rvs)
   H+ [cytoplasm] + myo-inositol [cytoplasm] => H+ [extracellular] + myo-inositol [extracellular]
   Genes: KLMA_10545

19661. symport: H+, myo-inositol [e]<=>[c] (r_1382_3_fwd)
   H+ [extracellular] + myo-inositol [extracellular] => H+ [cytoplasm] + myo-inositol [cytoplasm]
   Genes: KLMA_10546

19662. symport: H+, myo-inositol [e]<=>[c] (r_1382_3_rvs)
   H+ [cytoplasm] + myo-inositol [cytoplasm] => H+ [extracellular] + myo-inositol [extracellular]
   Genes: KLMA_10546

19663. symport: H+, myo-inositol [e]<=>[c] (r_1382_4_fwd)
   H+ [extracellular] + myo-inositol [extracellular] => H+ [cytoplasm] + myo-inositol [cytoplasm]
   Genes: KLMA_10547

19664. symport: H+, myo-inositol [e]<=>[c] (r_1382_4_rvs)
   H+ [cytoplasm] + myo-inositol [cytoplasm] => H+ [extracellular] + myo-inositol [extracellular]
   Genes: KLMA_10547

19665. symport: H+, myo-inositol [e]<=>[c] (r_1382_5_fwd)
   H+ [extracellular] + myo-inositol [extracellular] => H+ [cytoplasm] + myo-inositol [cytoplasm]
   Genes: KLMA_50032

19666. symport: H+, myo-inositol [e]<=>[c] (r_1382_5_rvs)
   H+ [cytoplasm] + myo-inositol [cytoplasm] => H+ [extracellular] + myo-inositol [extracellular]
   Genes: KLMA_50032

19667. symport: H+, myo-inositol [e]<=>[c] (r_1382_6_fwd)
   H+ [extracellular] + myo-inositol [extracellular] => H+ [cytoplasm] + myo-inositol [cytoplasm]
   Genes: KLMA_80389

19668. symport: H+, myo-inositol [e]<=>[c] (r_1382_6_rvs)
   H+ [cytoplasm] + myo-inositol [cytoplasm] => H+ [extracellular] + myo-inositol [extracellular]
   Genes: KLMA_80389

19669. symport: H+, myo-inositol [e]<=>[c] (r_1382_7_fwd)
   H+ [extracellular] + myo-inositol [extracellular] => H+ [cytoplasm] + myo-inositol [cytoplasm]
   Genes: KLMA_70003

19670. symport: H+, myo-inositol [e]<=>[c] (r_1382_7_rvs)
   H+ [cytoplasm] + myo-inositol [cytoplasm] => H+ [extracellular] + myo-inositol [extracellular]
   Genes: KLMA_70003

19671. symport: H+, myo-inositol [e]<=>[c] (r_1382_8_fwd)
   H+ [extracellular] + myo-inositol [extracellular] => H+ [cytoplasm] + myo-inositol [cytoplasm]
   Genes: KLMA_80273

19672. symport: H+, myo-inositol [e]<=>[c] (r_1382_8_rvs)
   H+ [cytoplasm] + myo-inositol [cytoplasm] => H+ [extracellular] + myo-inositol [extracellular]
   Genes: KLMA_80273

19673. symport: H+, myo-inositol [e]<=>[c] (r_1382_9_fwd)
   H+ [extracellular] + myo-inositol [extracellular] => H+ [cytoplasm] + myo-inositol [cytoplasm]
   Genes: KLMA_50360

19674. symport: H+, myo-inositol [e]<=>[c] (r_1382_9_rvs)
   H+ [cytoplasm] + myo-inositol [cytoplasm] => H+ [extracellular] + myo-inositol [extracellular]
   Genes: KLMA_50360

19675. diffusion: myo-inositol [e]<=>[c] (r_1671_1_fwd)
   myo-inositol [extracellular] => myo-inositol [cytoplasm]
   Genes: KLMA_20830

19676. diffusion: myo-inositol [e]<=>[c] (r_1671_1_rvs)
   myo-inositol [cytoplasm] => myo-inositol [extracellular]
   Genes: KLMA_20830

19677. diffusion: myo-inositol [e]<=>[c] (r_1671_2_fwd)
   myo-inositol [extracellular] => myo-inositol [cytoplasm]
   Genes: KLMA_30010

19678. diffusion: myo-inositol [e]<=>[c] (r_1671_2_rvs)
   myo-inositol [cytoplasm] => myo-inositol [extracellular]
   Genes: KLMA_30010

19679. diffusion: myo-inositol [e]<=>[c] (r_1671_3_fwd)
   myo-inositol [extracellular] => myo-inositol [cytoplasm]
   Genes: KLMA_30728

19680. diffusion: myo-inositol [e]<=>[c] (r_1671_3_rvs)
   myo-inositol [cytoplasm] => myo-inositol [extracellular]
   Genes: KLMA_30728

19681. diffusion: myo-inositol [e]<=>[c] (r_1671_4_fwd)
   myo-inositol [extracellular] => myo-inositol [cytoplasm]
   Genes: KLMA_80005

19682. diffusion: myo-inositol [e]<=>[c] (r_1671_4_rvs)
   myo-inositol [cytoplasm] => myo-inositol [extracellular]
   Genes: KLMA_80005

19683. symport: H+, potassium [e]<=>[c] (r_1385_fwd)
   H+ [extracellular] + potassium [extracellular] => H+ [cytoplasm] + potassium [cytoplasm]
   Genes: KLMA_60036

19684. symport: H+, potassium [e]<=>[c] (r_1385_rvs)
   H+ [cytoplasm] + potassium [cytoplasm] => H+ [extracellular] + potassium [extracellular]
   Genes: KLMA_60036

19685. symport: H+, pyridoxal [e]=>[c] (r_1386_1)
   H+ [extracellular] + pyridoxal [extracellular] => H+ [cytoplasm] + pyridoxal [cytoplasm]
   Genes: KLMA_10836

19686. antiport: H+ vs pyridoxal [e]<=>[c] (r_1487_1_fwd)
   H+ [extracellular] + pyridoxal [cytoplasm] => H+ [cytoplasm] + pyridoxal [extracellular]
   Genes: KLMA_80071

19687. symport: H+, pyridoxal [e]=>[c] (r_1386_2)
   H+ [extracellular] + pyridoxal [extracellular] => H+ [cytoplasm] + pyridoxal [cytoplasm]
   Genes: KLMA_70007

19688. antiport: H+ vs pyridoxal [e]<=>[c] (r_1487_2_fwd)
   H+ [extracellular] + pyridoxal [cytoplasm] => H+ [cytoplasm] + pyridoxal [extracellular]
   Genes: KLMA_40096

19689. symport: H+, pyridoxal [e]=>[c] (r_1386_3)
   H+ [extracellular] + pyridoxal [extracellular] => H+ [cytoplasm] + pyridoxal [cytoplasm]
   Genes: KLMA_70186

19690. antiport: H+ vs pyridoxal [e]<=>[c] (r_1487_3_fwd)
   H+ [extracellular] + pyridoxal [cytoplasm] => H+ [cytoplasm] + pyridoxal [extracellular]
   Genes: KLMA_20544